One subsystem of 43995.0 (lanl/friendlyNets), a genome-scale metabolic model of Johnsonella ignava: 4 reactions and 3 genes.
The model file names no subsystems; reactions are grouped by the subsystem or pathway that their identifiers have in BiGG, VMH, KEGG or MetaCyc, so a group may be only a fragment of its pathway.

1. D-glycero-beta-D-manno-heptose-7-phosphate aldose-ketose-isomerase, EC 5.3.1.28
   Sedoheptulose7-phosphate ⇌ D-Glycero-D-manno-heptose7-phosphate  (cytosol)
   Genes: EHI56004.1

2. (R)-3-Hydroxytetradecanoly-[acyl-carrier-protein]:UDP-N-acetyl-glucosamine 3-O-(3-hydroxytetradecanoyl)transferase, EC 2.3.1.129
   UDP-N-acetylglucosamine + H+ + HMA → UDP-3-O-(beta-hydroxymyristoyl)-N-acetylglucosamine + ACP  (cytosol)
   Genes: EHI54595.1

3. D-glycero-alpha-D-manno-heptose 7-phosphate aldose-ketose-isomerase, EC 5.3.1.28
   Sedoheptulose7-phosphate ⇌ (5R)-5-[(1R)-1-hydroxy-2-(phosphonatooxy)ethyl]-alpha-D-lyxopyranose  (cytosol)
   Genes: EHI56004.1

4. ATP:D-glycero-alpha-D-manno-heptose 7-phosphate 1-phosphotransferase, EC 2.7.1.168
   ATP + (5R)-5-[(1R)-1-hydroxy-2-(phosphonatooxy)ethyl]-alpha-D-lyxopyranose → (5R)-5-[(1R)-1-hydroxy-2-(phosphonatooxy)ethyl]-1-O-phosphonato-alpha-D-lyxopyranose + ADP + H+  (cytosol)
   Genes: EHI56491.1

Subsystem: Lipopolysaccharide biosynthesis